One subsystem of SRR9206279.asm1 (Gibbons-Lab/2021_microbiome_course_data), a genome-scale metabolic model of an organism or community that the file does not name: 10 reactions and 11 genes.
The model file names no subsystems; reactions are grouped by the subsystem or pathway that their identifiers have in BiGG, VMH, KEGG or MetaCyc, so a group may be only a fragment of its pathway.

1. 2 Methylprop 2 enoyl CoA  2 Methylbut 2 enoyl CoA, EC 4.2.1.17
   Trans-2-Methylbut-2-enoyl-CoA + H2O -> (S)-3-Hydroxy-2-methylbutyryl-CoA  (cytosol)
   Genes: k141_32_148

2. 3 hydroxyacyl CoA dehydrogenase  2 Methylacetoacetyl CoA, EC 1.1.1.178, 1.1.1.35
   (S)-3-Hydroxy-2-methylbutyryl-CoA + Nicotinamide adenine dinucleotide <-> 2-Methyl-3-acetoacetyl-CoA + H+ + Nicotinamide adenine dinucleotide - reduced  (cytosol)
   Genes: k141_13_17 or k141_47_16

3. 2-Methylacetyl-CoA thiolase, EC 2.3.1.16, 2.3.1.9
   2-Methyl-3-acetoacetyl-CoA + Coenzyme A -> Acetyl-CoA + Propanoyl-CoA  (cytosol)

4. Methylcrotonoyl-CoA carboxylase, EC 6.4.1.4
   3-Methylbut-2-enoyl-CoA + ATP + Bicarbonate -> 3-Methylglutaconyl-CoA + ADP + H+ + Phosphate  (cytosol)
   Genes: (k141_14_466 and k141_27_356) or (k141_27_356 and k141_27_358)

5. Methylglutaconyl-CoA hydratase, EC 4.2.1.18
   3-Methylglutaconyl-CoA + H2O <-> Hydroxymethylglutaryl CoA  (cytosol)

6. 2-oxoisovalerate dehydrogenase (acylating; 4-methyl-2-oxopentaoate), EC 1.2.1.25
   4-Methyl-2-oxopentanoate + Coenzyme A + Nicotinamide adenine dinucleotide <-> CO2 + Isovaleryl-CoA + Nicotinamide adenine dinucleotide - reduced  (cytosol)
   Genes: (k141_32_33 and k141_37_68) or (k141_37_68 and k141_37_69) or (k141_37_68 and k141_8_75) or (k141_32_33 and k141_37_68 and k141_37_69) or (k141_37_66 and k141_37_68 and k141_37_69) or (k141_37_68 and k141_37_69 and k141_8_75)

7. 2-oxoisovalerate dehydrogenase (acylating; 3-methyl-2-oxobutanoate), EC 1.2.1.25
   3-Methyl-2-oxobutanoate + Coenzyme A + Nicotinamide adenine dinucleotide -> CO2 + Isobutyryl-CoA + Nicotinamide adenine dinucleotide - reduced  (cytosol)
   Genes: (k141_32_33 and k141_37_68) or (k141_37_68 and k141_37_69) or (k141_37_68 and k141_8_75) or (k141_32_33 and k141_37_68 and k141_37_69) or (k141_37_66 and k141_37_68 and k141_37_69) or (k141_37_68 and k141_37_69 and k141_8_75)

8. R02661
   Flavin adenine dinucleotide oxidized + Isobutyryl-CoA <-> 2-Methylprop-2-enoyl-CoA + Flavin adenine dinucleotide reduced  (cytosol)

9. 3-hydroxyacyl-CoA dehydratase (3-hydroxyisobutyryl-CoA) (mitochondria), EC 4.2.1.17
   2-Methylprop-2-enoyl-CoA + H2O -> (S)-3-Hydroxyisobutyryl-CoA  (cytosol)
   Genes: k141_32_148

10. 2-oxoisovalerate dehydrogenase (acylating; 3-methyl-2-oxopentanoate), EC 1.2.1.25
   (S)-3-Methyl-2-oxopentanoate + Coenzyme A + Nicotinamide adenine dinucleotide -> 2-Methylbutanoyl-CoA + CO2 + Nicotinamide adenine dinucleotide - reduced  (cytosol)
   Genes: (k141_32_33 and k141_37_68) or (k141_37_68 and k141_37_69) or (k141_37_68 and k141_8_75) or (k141_32_33 and k141_37_68 and k141_37_69) or (k141_37_66 and k141_37_68 and k141_37_69) or (k141_37_68 and k141_37_69 and k141_8_75)

Subsystem: Valine, leucine and isoleucine degradation